D-Arginine and D-ornithine metabolism in an organism or community that the file does not name
Subsystem of S82_minglc_871_04-11-2021 (andreas-wagner-uzh/community-assembly-2022), a genome-scale metabolic model of an organism or community that the file does not name. It holds 3 reactions.
The model file names no subsystems; reactions are grouped by the subsystem or pathway that their identifiers have in BiGG, VMH, KEGG or MetaCyc, so a group may be only a fragment of its pathway.

1. L-Ornithine racemase (R00672)
   Ornithine <=> D-Ornithine  (cytosol)

2. D-Ornithine 4,5-aminomutase (R02461)
   D-Ornithine <=> 2,4-Diaminopentanoate  (cytosol)

3. D-threo-2,4-diaminopentanoate:NAD+ oxidoreductase (deaminating) (R04200)
   H2O + NAD + 2,4-Diaminopentanoate <=> NADH + NH3 + H+ + 2-Amino-4-oxopentanoate  (cytosol)